A KEGG organism pathway
Organism: Proteus sp. NMG38-2 (Prokaryotes > Bacteria > Enterobacteria > Proteus)
The steps and any description are KEGG's general ones. This genome's genes are matched to them by orthology.
Only part of this genome's gene assignments is listed here.

Reaction sequence 1:
1. beta-D-Glucose 6-phosphate => D-Glucono-1,5-lactone 6-phosphate. beta-D-Glucose 6-phosphate + NADP+ <=> D-Glucono-1,5-lactone 6-phosphate + NADPH + H+ (R02736, EC 1.1.1.363, 1.1.1.49). Catalysed by glucose-6-phosphate 1-dehydrogenase: zwf (LG402_10675). Alternatively: beta-D-Glucose 6-phosphate + NAD+ <=> D-Glucono-1,5-lactone 6-phosphate + NADH + H+ (R10907, EC 1.1.1.363). Catalysed by glucose-6-phosphate 1-dehydrogenase: zwf.
2. D-Glucono-1,5-lactone 6-phosphate => 6-Phospho-D-gluconate. D-Glucono-1,5-lactone 6-phosphate + H2O <=> 6-Phospho-D-gluconate (R02035, EC 3.1.1.31). Catalysed by 6-phosphogluconolactonase: pgl (LG402_05850).
3. 6-Phospho-D-gluconate => D-Ribulose 5-phosphate. 6-Phospho-D-gluconate + NADP+ <=> D-Ribulose 5-phosphate + CO2 + NADPH + H+ (R01528, EC 1.1.1.44). Catalysed by 6-phosphogluconate dehydrogenase: gndA (LG402_06255). Alternatively: 6-Phospho-D-gluconate + NAD+ <=> D-Ribulose 5-phosphate + CO2 + NADH + H+ (R10221, EC 1.1.1.343). Catalysed by 6-phosphogluconate dehydrogenase: gndA.
4. D-Ribulose 5-phosphate <=> D-Xylulose 5-phosphate (R01529, EC 5.1.3.1). Catalysed by ribulose-phosphate 3-epimerase: rpe (LG402_20150).
5. From the product of step 3: D-Ribulose 5-phosphate <=> D-Ribose 5-phosphate. D-Ribose 5-phosphate <=> D-Ribulose 5-phosphate (R01056, EC 5.3.1.6). Catalysed by ribose 5-phosphate isomerase A: rpiA (LG402_14740).
6. D-Ribose 5-phosphate + D-Xylulose 5-phosphate <=> Sedoheptulose 7-phosphate + D-Glyceraldehyde 3-phosphate. Sedoheptulose 7-phosphate + D-Glyceraldehyde 3-phosphate <=> D-Ribose 5-phosphate + D-Xylulose 5-phosphate (R01641, EC 2.2.1.1). Catalysed by transketolase: tkt (LG402_04400).
7. Sedoheptulose 7-phosphate + D-Glyceraldehyde 3-phosphate <=> D-Erythrose 4-phosphate + D-Fructose 6-phosphate (R08575, EC 2.2.1.2). Catalysed by transaldolase: tal (LG402_03165).
8. D-Erythrose 4-phosphate + D-Xylulose 5-phosphate <=> D-Fructose 6-phosphate + D-Glyceraldehyde 3-phosphate. D-Fructose 6-phosphate + D-Glyceraldehyde 3-phosphate <=> D-Erythrose 4-phosphate + D-Xylulose 5-phosphate (R01067, EC 2.2.1.1). Catalysed by transketolase: tkt.
9. D-Fructose 6-phosphate <=> alpha-D-Glucose 6-phosphate. alpha-D-Glucose 6-phosphate <=> D-Fructose 6-phosphate (R13199, EC 5.3.1.9). Catalysed by glucose-6-phosphate isomerase: pgi (LG402_18765).
10. alpha-D-Glucose 6-phosphate <=> beta-D-Glucose 6-phosphate (R02739, EC 5.3.1.9). Catalysed by glucose-6-phosphate isomerase: pgi.

Reaction sequence 2 (genes listed for only part of it):
1. D-Ribulose 5-phosphate + Formaldehyde <=> D-arabino-Hex-3-ulose 6-phosphate. Reaction R05338.
2. D-arabino-Hex-3-ulose 6-phosphate <=> D-Fructose 6-phosphate. Reaction R05339.
3. D-Fructose 6-phosphate => D-Fructose 1,6-bisphosphate. ATP + D-Fructose 6-phosphate <=> ADP + D-Fructose 1,6-bisphosphate (R00756, EC 2.7.1.11). Catalysed by 6-phosphofructokinase 1: pfkA (LG402_00355).
4. D-Fructose 1,6-bisphosphate <=> D-Glyceraldehyde 3-phosphate. D-Fructose 1,6-bisphosphate <=> Glycerone phosphate + D-Glyceraldehyde 3-phosphate (R01068, EC 4.1.2.13). Catalysed by fructose-bisphosphate aldolase, class II: fbaA (LG402_04415); fructose-bisphosphate aldolase, class I: fbaB (LG402_11930).

Further reactions:
  6-Phospho-D-gluconate => 2-Dehydro-3-deoxy-6-phospho-D-gluconate. 6-Phospho-D-gluconate <=> 2-Dehydro-3-deoxy-6-phospho-D-gluconate + H2O (R02036, EC 4.2.1.12). Catalysed by phosphogluconate dehydratase: edd (LG402_18795).
  D-Ribose 5-phosphate <=> 5-Phospho-alpha-D-ribose 1-diphosphate. ATP + D-Ribose 5-phosphate <=> AMP + 5-Phospho-alpha-D-ribose 1-diphosphate (R01049, EC 2.7.6.1). Catalysed by ribose-phosphate pyrophosphokinase: prs (LG402_10885).
  D-Fructose 1,6-bisphosphate => D-Fructose 6-phosphate. D-Fructose 1,6-bisphosphate + H2O <=> D-Fructose 6-phosphate + Orthophosphate (R00762, EC 3.1.3.11). Catalysed by fructose-1,6-bisphosphatase II: glpX (LG402_11490); fructose-1,6-bisphosphatase I: fbp (LG402_01395).
  alpha-D-Glucose 6-phosphate <=> beta-D-Fructose 6-phosphate (R02740, EC 5.3.1.9). Catalysed by glucose-6-phosphate isomerase: pgi.
  D-Gluconic acid => 6-Phospho-D-gluconate. ATP + D-Gluconic acid <=> ADP + 6-Phospho-D-gluconate (R01737, EC 2.7.1.12). Catalysed by gluconokinase: gntK (LG402_18360).
  D-Gluconic acid <=> 2-Keto-D-gluconic acid. D-Gluconic acid + NADP+ <=> 2-Keto-D-gluconic acid + NADPH + H+ (R01739, EC 1.1.1.215). Catalysed by glyoxylate/hydroxypyruvate/2-ketogluconate reductase: ghrB (LG402_14520).
  D-Ribose <=> D-Ribose 5-phosphate. ATP + D-Ribose <=> ADP + D-Ribose 5-phosphate (R01051, EC 2.7.1.15). Catalysed by ribokinase: rbsK (LG402_03560), rbsK (LG402_20230).
  alpha-D-Ribose 1-phosphate <=> D-Ribose 5-phosphate (R01057, EC 5.4.2.2, 5.4.2.7). Catalysed by phosphoglucomutase: pgm (LG402_05495); phosphopentomutase: deoB (LG402_17835).
  2-Deoxy-D-ribose 1-phosphate <=> 2-Deoxy-D-ribose 5-phosphate (R02749, EC 5.4.2.7). Catalysed by phosphopentomutase: deoB.
  2-Deoxy-D-ribose 5-phosphate <=> D-Glyceraldehyde 3-phosphate. 2-Deoxy-D-ribose 5-phosphate <=> D-Glyceraldehyde 3-phosphate + Acetaldehyde (R01066, EC 4.1.2.4). Catalysed by deoxyribose-phosphate aldolase: deoC (LG402_01875), deoC (LG402_17845).
  Deoxyribose <=> 2-Deoxy-D-ribose 5-phosphate. 2-Deoxy-D-ribose 5-phosphate + ADP <=> Deoxyribose + ATP (R02750, EC 2.7.1.15, 2.7.1.229). Catalysed by ribokinase: rbsK; deoxyribokinase: rbsK (LG402_01880).

Name of this pathway: Pentose phosphate pathway - Proteus sp. NMG38-2
KEGG pathway pron00030
Class: Metabolism > Carbohydrate metabolism

The pentose phosphate pathway is a process of glucose turnover that produces NADPH as reducing equivalents and pentoses as essential parts of nucleotides. There are two different phases in the pathway. One is irreversible oxidative phase in which glucose-6P is converted to ribulose-5P by oxidative decarboxylation, and NADPH is generated. The other is reversible non-oxidative phase in which phosphorylated sugars are interconverted to generate xylulose-5P, ribulose-5P, and ribose-5P. Phosphoribosyl pyrophosphate (PRPP) formed from ribose-5P is an activated compound used in the biosynthesis of histidine and purine/pyrimidine nucleotides. This pathway map also shows the Entner-Doudoroff pathway where 6-P-gluconate is dehydrated and then cleaved into pyruvate and glyceraldehyde-3P.

Modules complete in this genome:
  Pentose phosphate pathway (Pentose phosphate cycle) (M00004)
  PRPP biosynthesis, ribose-5P => PRPP (M00005)
  Pentose phosphate pathway, oxidative phase, glucose-6P => ribulose-5P (M00006)
  Pentose phosphate pathway, non-oxidative phase, fructose-6P => ribose-5P (M00007)
  Entner-Doudoroff pathway, glucose-6P => glyceraldehyde-3P + pyruvate (M00008)
